One subsystem of Path2Models BMID000000140541, a genome-scale metabolic model of Baumannia cicadellinicola subsp. Homalodisca coagulata: 1 reaction and 2 genes.
The model assigns no subsystems; reactions are grouped by the KEGG pathway of their KEGG reaction, so a group may be only a fragment of its pathway. Arrows are two-way because the pipeline did not curate directions.

1. L-tyrosine:2-oxoglutarate aminotransferase, EC 2.6.1.1, 2.6.1.5, 2.6.1.57, 2.6.1.9
   2-oxoglutarate + L-tyrosine zwitterion <=> 3-(4-hydroxyphenyl)pyruvate + L-glutamate  (intracellular)
   Genes: BCI_0407 or BCI_0403

Subsystem: Ubiquinone and other terpenoid-quinone biosynthesis